Oxidative Phosphorylation in an organism or community that the file does not name
Subsystem of 1124_or_mb1_mdr_rdr_dp_mb2_lib_bz_fix (JorgeAEP/JorgeEspejel_MasterThesis), a genome-scale metabolic model of an organism or community that the file does not name. It holds 34 reactions and 38 genes.
The model file names no subsystems; reactions are grouped by the subsystem or pathway that their identifiers have in BiGG, VMH, KEGG or MetaCyc, so a group may be only a fragment of its pathway.

- ADP [cytosol] + 4 H+ [periplasm] + Phosphate [cytosol] <=> ATP [cytosol] + H2O [cytosol] + 3 H+ [cytosol]. ATP synthase (four protons for one ATP) (periplasm) (EC 3.6.3.14), encoded by NDLJNA_02435 or (NDLJNA_02218 and NDLJNA_02435).
- ATP [cytosol] + Calcium [extracellular space] + H2O [cytosol] => ADP [cytosol] + Calcium [cytosol] + H+ [cytosol] + Phosphate [cytosol]. Calcium transport via ABC system (EC 3.6.3.8), no gene assigned.
- 2 H+ [cytosol] + 0.5 O2 [cytosol] + Ubiquinol-8 [cytosol] => H2O [cytosol] + 2 H+ [extracellular space] + Ubiquinone-8 [cytosol]. Cytochrome oxidase bd (ubiquinol-8: 2 protons), encoded by NDLJNA_03488.
- 2 H+ [cytosol] + 0.5 O2 [cytosol] + Ubiquinol-8 [cytosol] => H2O [cytosol] + 2 H+ [periplasm] + Ubiquinone-8 [cytosol]. Cytochrome oxidase bd (ubiquinol-8: 2 protons) (periplasm), encoded by NDLJNA_03488 or NDLJNA_03489.
- 4 H+ [cytosol] + 0.5 O2 [cytosol] + Ubiquinol-8 [cytosol] => H2O [cytosol] + 4 H+ [periplasm] + Ubiquinone-8 [cytosol]. Cytochrome oxidase bo3 (ubiquinol-8: 4 protons) (periplasm), encoded by NDLJNA_01614.
- Formate [periplasm] + 2 H+ [cytosol] + Ubiquinone-8 [cytosol] => CO2 [periplasm] + H+ [periplasm] + Ubiquinol-8 [cytosol]. Formate dehydrogenase (quinone-8) (periplasm), encoded by NDLJNA_03699.
- Formate [periplasm] + 2 H+ [cytosol] + Ubiquinone-8 [cytosol] => CO2 [cytosol] + H+ [periplasm] + Ubiquinol-8 [cytosol]. Formate dehydrogenase (quinone-8) (periplasm) (EC 1.2.2.1), encoded by NDLJNA_03699.
- D-Glucose [periplasm] + H2O [periplasm] + Ubiquinone-8 [cytosol] => D-Gluconate [periplasm] + H+ [periplasm] + Ubiquinol-8 [cytosol]. Glucose dehydrogenase (ubiquinone-8 as acceptor) (periplasm), encoded by NDLJNA_04340.
- L-Lactate + Ubiquinone-8 => Pyruvate + Ubiquinol-8 in the cytosol. L-Lactate dehydrogenase (ubiquinone) (EC 1.1.2.3), encoded by NDLJNA_04217 and NDLJNA_04218.
- H2O + Pyruvate + Ubiquinone-8 => Acetate + CO2 + Ubiquinol-8 in the cytosol. Pyruvate oxidase, encoded by NDLJNA_00833.
- 4 H+ [cytosol] + NADH [cytosol] + Ubiquinone-8 [cytosol] => 3 H+ [periplasm] + NAD+ [cytosol] + Ubiquinol-8 [cytosol]. NADH dehydrogenase (ubiquinone-8 & 3 protons) (periplasm) (EC 1.6.5.3), encoded by NDLJNA_02061 or (NDLJNA_02061 and NDLJNA_02065).
- H+ + NADH + Ubiquinone-8 => NAD+ + Ubiquinol-8 in the cytosol. NADH dehydrogenase (ubiquinone-8 ), encoded by NDLJNA_01008 or NDLJNA_01300 or NDLJNA_04546 or (NDLJNA_02061 and NDLJNA_02065).
- H+ + NADPH + Ubiquinone-8 => NADP+ + Ubiquinol-8 in the cytosol. NADPH Quinone Reductase (Ubiquinone-8), encoded by NDLJNA_01300 or NDLJNA_03012 or NDLJNA_03732.
- ATP + Phosphate => ADP + Diphosphate in the cytosol. Polyphosphate kinase, encoded by NDLJNA_03313 or NDLJNA_03856.
- ATP + Diphosphate => ADP + Inorganic triphosphate in the cytosol. Polyphosphate kinase, encoded by NDLJNA_03313 or NDLJNA_03856.
- FADH2 + Ubiquinone-8 => FAD + Ubiquinol-8 in the cytosol. Succinate dehyrdogenase, encoded by NDLJNA_01808.
- H+ + NADPH + Oxidized thioredoxin => NADP+ + Reduced thioredoxin in the cytosol. Thioredoxin reductase (NADPH) (EC 1.6.4.5, 1.8.1.9), encoded by NDLJNA_00247 or NDLJNA_01653 or NDLJNA_01770 or NDLJNA_02057 or NDLJNA_02338 or NDLJNA_03104 or NDLJNA_04392 or NDLJNA_04479 or (NDLJNA_01163 and NDLJNA_03104) or (NDLJNA_01653 and NDLJNA_03104) or (NDLJNA_01947 and NDLJNA_03104) or (NDLJNA_00247 and NDLJNA_02338 and NDLJNA_03688).
- Ubiquinol-8 [cytosol] + 2 Ferricytochrome c C42H52FeN8O6S2 [cytosol] => Ubiquinone-8 [cytosol] + 2 H+ [periplasm] + 2 Ferrocytochrome c C42H53FeN8O6S2 [cytosol]. Ubiquinol   cytochrome c reductase, no gene assigned.
- 2 Ferrocytochrome c C42H53FeN8O6S2 + 0.5 O2 + 2 H+ => 2 Ferricytochrome c C42H52FeN8O6S2 + H2O in the cytosol. CYO1b, encoded by NDLJNA_01630.
- 2 H+ [cytosol] + Menaquinol 8 [cytosol] + 0.5 O2 [cytosol] => H2O [cytosol] + 2 H+ [periplasm] + Menaquinone 8 [cytosol]. Cytochrome oxidase bd (menaquinol-8: 2 protons) (periplasm), encoded by NDLJNA_03489 or (NDLJNA_03488 and NDLJNA_03489).
- Formate [periplasm] + 2 H+ [cytosol] + Menaquinone 8 [cytosol] => CO2 [periplasm] + H+ [periplasm] + Menaquinol 8 [cytosol]. Formate Dehydrogenase (menaquinone-8) (periplasm), encoded by NDLJNA_03699.
- Dimethyl sulfoxide [periplasm] + Menaquinol 8 [cytosol] => Dimethyl sulfide [periplasm] + H2O [periplasm] + Menaquinone 8 [cytosol]. Dimethyl sulfoxide reductase (Menaquinol 8) (periplasm), encoded by NDLJNA_03699.
- Formate [periplasm] + 2 H+ [cytosol] + Menaquinone 8 [cytosol] => CO2 [cytosol] + H+ [periplasm] + Menaquinol 8 [cytosol]. Formate Dehydrogenase (menaquinone-8) (periplasm) (EC 1.2.2.1), encoded by NDLJNA_03699.
- 2 H+ [cytosol] + Menaquinol 8 [cytosol] + Nitrate [cytosol] => H2O [cytosol] + 2 H+ [extracellular space] + Menaquinone 8 [cytosol] + Nitrite [cytosol]. Nitrate reductase (Menaquinol-8), encoded by NDLJNA_03713.
- L-Lactate + Menaquinone 8 => Menaquinol 8 + Pyruvate in the cytosol. L-Lactate dehydrogenase (menaquinone) (EC 1.1.2.3), encoded by NDLJNA_04217 and NDLJNA_04218.
- Menaquinol 8 + 2 O2 => 2 H+ + Menaquinone 8 + 2 Superoxide anion in the cytosol. Quinol monooxygenase (menaquinol 8), no gene assigned.
- H+ + Menaquinone 8 + NADH => Menaquinol 8 + NAD+ in the cytosol. NADH dehydrogenase (menaquinone-8 & 0 protons), encoded by NDLJNA_01008 or (NDLJNA_02061 and NDLJNA_02065) or (NDLJNA_02061 and NDLJNA_02062 and NDLJNA_02065 and NDLJNA_02068 and NDLJNA_02070).
- 4 H+ [cytosol] + Menaquinone 8 [cytosol] + NADH [cytosol] => 3 H+ [periplasm] + Menaquinol 8 [cytosol] + NAD+ [cytosol]. NADH dehydrogenase (menaquinone-8 & 3 protons) (periplasm) (EC 1.6.5.3), encoded by NDLJNA_02061 and NDLJNA_02065.
- H+ + Menaquinone 8 + NADPH => Menaquinol 8 + NADP+ in the cytosol. NADPH Quinone Reductase (Menaquinone-8), encoded by NDLJNA_03732.
- 5 H+ + 3 NADH + Nitrite => 2 H2O + 3 NAD+ + Ammonium in the cytosol. Nitrite Reductase (NADH) (EC 1.7.1.15, 1.7.1.4), encoded by NDLJNA_03724 or (NDLJNA_03723 and NDLJNA_03724).
- 2-Demethylmenaquinol 8 [cytosol] + Dimethyl sulfoxide [periplasm] => 2-Demethylmenaquinone 8 [cytosol] + Dimethyl sulfide [periplasm] + H2O [periplasm]. Dimethyl sulfoxide reductase (Demethylmenaquinol 8) (periplasm), encoded by NDLJNA_03699.
- 2-Demethylmenaquinone 8 [cytosol] + 4 H+ [cytosol] + NADH [cytosol] => 2-Demethylmenaquinol 8 [cytosol] + 3 H+ [periplasm] + NAD+ [cytosol]. NADH dehydrogenase (demethylmenaquinone-8 & 3 protons) (periplasm) (EC 1.6.5.3), encoded by NDLJNA_02061 and NDLJNA_02065.
- 2-Demethylmenaquinone 8 + H+ + NADH => 2-Demethylmenaquinol 8 + NAD+ in the cytosol. NADH dehydrogenase (demethylmenaquinone-8 & 0 protons), encoded by NDLJNA_01008 or (NDLJNA_02061 and NDLJNA_02065) or (NDLJNA_02061 and NDLJNA_02062 and NDLJNA_02065 and NDLJNA_02068 and NDLJNA_02070).
- 2-Demethylmenaquinone 8 + H+ + NADPH => 2-Demethylmenaquinol 8 + NADP+ in the cytosol. NADPH Quinone Reductase (2-Demethylmenaquinone-8), encoded by NDLJNA_03732.

Genes: NDLJNA_02435, NDLJNA_02218, NDLJNA_01630, NDLJNA_03488, NDLJNA_03489, NDLJNA_01614, NDLJNA_03699, NDLJNA_04340, NDLJNA_04217, NDLJNA_04218, NDLJNA_01008, NDLJNA_02061, NDLJNA_02065, NDLJNA_02062, NDLJNA_02068, NDLJNA_02070, NDLJNA_01300, NDLJNA_04546, NDLJNA_03012, NDLJNA_03732, NDLJNA_03713, NDLJNA_03724, NDLJNA_03723, NDLJNA_00833, NDLJNA_03313, NDLJNA_03856, NDLJNA_01808, NDLJNA_00247, NDLJNA_01653, NDLJNA_01770, NDLJNA_02057, NDLJNA_02338, NDLJNA_03104, NDLJNA_04392, NDLJNA_04479, NDLJNA_01163, NDLJNA_01947, NDLJNA_03688